One subsystem of KBase model GCF_000284415.1, a genome-scale metabolic model of Pararhodospirillum photometricum DSM 122: 10 reactions and 19 genes.
The model file names no subsystems; reactions are grouped by the subsystem or pathway that their identifiers have in BiGG, VMH, KEGG or MetaCyc, so a group may be only a fragment of its pathway.

reaction | equation | compartment | EC | gene rule | PMID
(S)-1-pyrroline-5-carboxylate:NAD+ oxidoreductase | 2 H2O + NAD + 1-Pyrroline-5-carboxylate <-> NADH + L-Glutamate + H+ | cytosol | 1.5.1.12 | RSPPHO_RS12190 and RSPPHO_RS10395 | -
L-glutamine:D-fructose-6-phosphate isomerase (deaminating) | L-Glutamine + D-fructose-6-phosphate <-> L-Glutamate + D-Glucosamine phosphate | cytosol | 2.6.1.16 | RSPPHO_RS09410 | -
L-Glutamate:ammonia ligase (ADP-forming) | ATP + NH3 + L-Glutamate -> ADP + Phosphate + L-Glutamine + H+ | cytosol | 6.3.1.2 | RSPPHO_RS11650 and RSPPHO_RS16220 | -
L-Glutamine amidohydrolase | H2O + L-Glutamine -> NH3 + L-Glutamate | cytosol | 3.5.1.2, 3.5.1.38, 6.3.5.4 | RSPPHO_RS03585 | -
L-Aspartate:2-oxoglutarate aminotransferase | 2-Oxoglutarate + L-Aspartate <-> L-Glutamate + Oxaloacetate | cytosol | 2.6.1.1 | RSPPHO_RS07220 and RSPPHO_RS05210 and RSPPHO_RS10640 and RSPPHO_RS16230 and RSPPHO_RS06910 | -
L-Glutamate:NADP+ oxidoreductase (transaminating) | NADP + 2 L-Glutamate <-> NADPH + 2-Oxoglutarate + L-Glutamine + H+ | cytosol | 1.4.1.13 | RSPPHO_RS11665 and RSPPHO_RS02610 and RSPPHO_RS17930 and RSPPHO_RS02945 and RSPPHO_RS02615 | -
L-aspartate:L-glutamine amido-ligase (AMP-forming) | H2O + ATP + L-Aspartate + L-Glutamine -> PPi + AMP + L-Glutamate + 2 H+ + L-Asparagine | cytosol | 6.3.5.4 | - | -
L-Citrulline:L-aspartate ligase (AMP-forming) | ATP + L-Aspartate + Citrulline <-> PPi + AMP + 2 H+ + L-Argininosuccinate | cytosol | 6.3.4.5 | RSPPHO_RS15650 | -
2-(Nomega-L-arginino)succinate arginine-lyase (fumarate-forming) | L-Argininosuccinate <-> L-Arginine + Fumarate | cytosol | 4.3.2.1 | RSPPHO_RS11450 | -
L-Aspartate ammonia-lyase | L-Aspartate <-> NH3 + Fumarate | cytosol | 3.5.1.38, 4.3.1.1 | RSPPHO_RS03245 | -

Subsystem: Alanine, aspartate and glutamate metabolism